EMBL GEMs Meiothermus silvanus DSM 9946: Vitamins and Cofactor Biosynthesis
Organism: Meiothermus silvanus DSM 9946
11 reactions and 10 genes.
The model file names no subsystems; reactions are grouped by the subsystem or pathway that their identifiers have in BiGG, VMH, KEGG or MetaCyc, so a group may be only a fragment of its pathway.

- CoA + H2O -> 2 H+ + Pantetheine 4'-phosphate + Adenosine 3',5'-bisphosphate in the cytosol. Acyl Carrier Protein Synthase (EC 3.6.1.-), encoded by WP_013159293.1.
- 2 S-Adenosyl-L-methionine + Coproporphyrinogen III + 2 NADPH + 2 Ferredoxin (oxidized form 4:2) -> 2 CO2 + 2 5'-Deoxyadenosine + 2 H+ + 2 L-Methionine + 2 NADP+ + Protoporphyrinogen IX + 2 Ferredoxin (reduced form 4:2) in the cytosol. Oxygen Independent coproporphyrinogen-III oxidase, encoded by WP_013158436.1.
- 3 FAD + Protoporphyrinogen IX -> 3 FADH2 + Protoporphyrin in the cytosol. Protoporphyrinogen oxidase (anaerobic, FAD), encoded by WP_083771668.1.
- Chorismate + H+ + IMP + Phosphoenolpyruvate -> CO2 + 2 Phosphate + Pyruvate + Futalosine in the cytosol. Futalosine synthase, encoded by WP_013157979.1.
- H2O + Futalosine -> Hypoxanthine + De-hypoxanthine futalosine in the cytosol. Futalosine hydrolase (EC 3.2.2.26), encoded by WP_013157723.1.
- 2 S-Adenosyl-L-methionine + 2 Flavodoxin reduced + De-hypoxanthine futalosine -> 2 5'-Deoxyadenosine + 2 Flavodoxin semi oxidized + 2 L-Methionine + Cyclic de-hypoxanthine futalosine in the cytosol. Dehypoxanthinylfutalosine cyclase, encoded by WP_013157980.1 or WP_013158386.1.
- Cyclic de-hypoxanthine futalosine -> 1,4-Dihydroxy-2-naphthoate + D-Glyceraldehyde in the cytosol. 1,4-dihydroxy-6-naphthoate synthase, encoded by WP_013159210.1.
- 4-Amino-5-hydroxymethyl-2-methylpyrimidine + CTP -> 4-Amino-2-methyl-5-phosphomethylpyrimidine + CDP + H+ in the cytosol. Hydroxymethylpyrimidine kinase (CTP), encoded by WP_013156914.1.
- 4-Amino-5-hydroxymethyl-2-methylpyrimidine + UTP -> 4-Amino-2-methyl-5-phosphomethylpyrimidine + H+ + UDP in the cytosol. Hydroxymethylpyrimidine kinase (UTP), encoded by WP_013156914.1.
- 4-Amino-5-hydroxymethyl-2-methylpyrimidine + GTP -> 4-Amino-2-methyl-5-phosphomethylpyrimidine + GDP + H+ in the cytosol. Hydroxymethylpyrimidine kinase (GTP), encoded by WP_013156914.1.
- D-4'-Phosphopantothenate + CTP + L-Cysteine -> N-((R)-4-Phosphopantothenoyl)-L-cysteine + CDP + H+ + Phosphate in the cytosol. Phosphopantothenate-cysteine ligase (EC 6.3.2.5), encoded by WP_013156908.1.